Microbial metabolism in diverse environments - Pectobacterium quasiaquaticum (part 1 of 2)
KEGG pathway pqu01120
Organism: Pectobacterium quasiaquaticum (Prokaryotes > Bacteria > Enterobacteria > Pectobacterium)
The steps and any description are KEGG's general ones. This genome's genes are matched to them by orthology.
Class: Pathway map

[Pentose phosphate pathway (Pentose phosphate cycle) (module M00004, complete in this genome)]
(1) beta-D-Glucose 6-phosphate <=> D-Glucono-1,5-lactone 6-phosphate. beta-D-Glucose 6-phosphate + NADP+ <=> D-Glucono-1,5-lactone 6-phosphate + NADPH + H+ (R02736, EC 1.1.1.363, 1.1.1.49). Catalysed by glucose-6-phosphate 1-dehydrogenase: zwf (IG609_008805). Alternatively: beta-D-Glucose 6-phosphate + NAD+ <=> D-Glucono-1,5-lactone 6-phosphate + NADH + H+ (R10907, EC 1.1.1.363). Catalysed by glucose-6-phosphate 1-dehydrogenase: zwf.
(2) D-Glucono-1,5-lactone 6-phosphate <=> 6-Phospho-D-gluconate. D-Glucono-1,5-lactone 6-phosphate + H2O <=> 6-Phospho-D-gluconate (R02035, EC 3.1.1.31). Catalysed by 6-phosphogluconolactonase: IG609_004210, pgl (IG609_013745).
(3) 6-Phospho-D-gluconate <=> D-Ribulose 5-phosphate. 6-Phospho-D-gluconate + NADP+ <=> D-Ribulose 5-phosphate + CO2 + NADPH + H+ (R01528, EC 1.1.1.44). Catalysed by 6-phosphogluconate dehydrogenase: gndA (IG609_013530). Alternatively: 6-Phospho-D-gluconate + NAD+ <=> D-Ribulose 5-phosphate + CO2 + NADH + H+ (R10221, EC 1.1.1.343). Catalysed by 6-phosphogluconate dehydrogenase: gndA.
(4) D-Ribulose 5-phosphate <=> D-Xylulose 5-phosphate (R01529, EC 5.1.3.1). Catalysed by ribulose-phosphate 3-epimerase: rpe (IG609_018355).
(5) From the product of step 3: D-Ribulose 5-phosphate <=> D-Ribose 5-phosphate. D-Ribose 5-phosphate <=> D-Ribulose 5-phosphate (R01056, EC 5.3.1.6). Catalysed by ribose 5-phosphate isomerase A: rpiA (IG609_017370); ribose 5-phosphate isomerase B: rpiB (IG609_016215).
(6) D-Ribose 5-phosphate + D-Xylulose 5-phosphate <=> Sedoheptulose 7-phosphate + D-Glyceraldehyde 3-phosphate. Sedoheptulose 7-phosphate + D-Glyceraldehyde 3-phosphate <=> D-Ribose 5-phosphate + D-Xylulose 5-phosphate (R01641, EC 2.2.1.1). Catalysed by transketolase: tkt (IG609_017470).
(7) Sedoheptulose 7-phosphate + D-Glyceraldehyde 3-phosphate <=> D-Erythrose 4-phosphate + D-Fructose 6-phosphate (R08575, EC 2.2.1.2). Catalysed by transaldolase: tal (IG609_016220), tal (IG609_017275).
(8) D-Erythrose 4-phosphate + D-Xylulose 5-phosphate <=> D-Fructose 6-phosphate + D-Glyceraldehyde 3-phosphate. D-Fructose 6-phosphate + D-Glyceraldehyde 3-phosphate <=> D-Erythrose 4-phosphate + D-Xylulose 5-phosphate (R01067, EC 2.2.1.1). Catalysed by transketolase: tkt.
(9) D-Fructose 6-phosphate <=> alpha-D-Glucose 6-phosphate. alpha-D-Glucose 6-phosphate <=> D-Fructose 6-phosphate (R13199, EC 5.3.1.9). Catalysed by glucose-6-phosphate isomerase: pgi (IG609_017800).
(10) alpha-D-Glucose 6-phosphate <=> beta-D-Glucose 6-phosphate (R02739, EC 5.1.3.15, 5.3.1.9). Catalysed by glucose-6-phosphate 1-epimerase: IG609_009705; glucose-6-phosphate isomerase: pgi.

[Galacturonate degradation, bacteria, galacturonate => pyruvate + glyceraldehyde-3P (module M00631, complete in this genome)]
(1) D-Galacturonate <=> D-Tagaturonate (R01983, EC 5.3.1.12). Catalysed by glucuronate isomerase: uxaC (IG609_002735).
(2) D-Tagaturonate <=> D-Altronate. D-Altronate + NAD+ <=> D-Tagaturonate + NADH + H+ (R02555, EC 1.1.1.58). Catalysed by tagaturonate reductase: IG609_002740.
(3) D-Altronate <=> 2-Dehydro-3-deoxy-D-gluconate. D-Altronate <=> 2-Dehydro-3-deoxy-D-gluconate + H2O (R01540, EC 4.2.1.7). Catalysed by altronate hydrolase: IG609_002745.
(4) 2-Dehydro-3-deoxy-D-gluconate <=> 2-Dehydro-3-deoxy-6-phospho-D-gluconate. ATP + 2-Dehydro-3-deoxy-D-gluconate <=> ADP + 2-Dehydro-3-deoxy-6-phospho-D-gluconate (R01541, EC 2.7.1.45). Catalysed by 2-dehydro-3-deoxygluconokinase: IG609_000305.
(5) 2-Dehydro-3-deoxy-6-phospho-D-gluconate <=> Pyruvate + D-Glyceraldehyde 3-phosphate. 2-Dehydro-3-deoxy-6-phospho-D-gluconate <=> D-Glyceraldehyde 3-phosphate + Pyruvate (R05605, EC 4.1.2.14). Catalysed by 2-dehydro-3-deoxyphosphogluconate aldolase / (4S)-4-hydroxy-2-oxoglutarate aldolase: IG609_008810.

[Assimilatory sulfate reduction, sulfate => H2S (module M00176, complete in this genome)]
(1) Sulfate <=> Adenylyl sulfate. ATP + Sulfate <=> Diphosphate + Adenylyl sulfate (R00529, EC 2.7.7.4). Catalysed by sulfate adenylyltransferase subunit 1: cysN (IG609_004005); sulfate adenylyltransferase subunit 2: cysD (IG609_004000).
(2) Adenylyl sulfate <=> 3'-Phosphoadenylyl sulfate. ATP + Adenylyl sulfate <=> ADP + 3'-Phosphoadenylyl sulfate (R00509, EC 2.7.1.25). Catalysed by adenylylsulfate kinase: cysC (IG609_004010).
(3) 3'-Phosphoadenylyl sulfate <=> Sulfite. Thioredoxin + 3'-Phosphoadenylyl sulfate <=> Thioredoxin disulfide + Sulfite + Adenosine 3',5'-bisphosphate (R02021, EC 1.8.4.8). Catalysed by phosphoadenosine phosphosulfate reductase: IG609_003990.
(4) Sulfite <=> Hydrogen sulfide. Hydrogen sulfide + 3 NADP+ + 3 H2O <=> Sulfite + 3 NADPH + 3 H+ (R00858, EC 1.8.1.2). Catalysed by sulfite reductase (NADPH) flavoprotein alpha-component: cysJ (IG609_003980); sulfite reductase (NADPH) hemoprotein beta-component: cysI (IG609_003985).

[Dissimilatory nitrate reduction, nitrate => ammonia (module M00530, complete in this genome)]
(1) Nitrate => Nitrite. Nitrite + Acceptor + H2O <=> Nitrate + Reduced acceptor (R00798, EC 1.7.99.-). Catalysed by nitrate reductase / nitrite oxidoreductase, alpha subunit: IG609_010840; nitrate reductase / nitrite oxidoreductase, beta subunit: narH (IG609_010835); assimilatory nitrate reductase catalytic subunit: IG609_006710; nitrate reductase gamma subunit: narI (IG609_010825); nitrate reductase (cytochrome): napA (IG609_011745); nitrate reductase (cytochrome), electron transfer subunit: napB (IG609_011760). Alternatively: Nitrate + Hydroquinone <=> Nitrite + Quinone + H2O (R09497, EC 1.7.5.1). Catalysed by nitrate reductase / nitrite oxidoreductase, alpha subunit: IG609_010840; nitrate reductase / nitrite oxidoreductase, beta subunit: narH; nitrate reductase gamma subunit: narI. Alternatively: 2 Ferrocytochrome + Nitrate <=> 2 Ferricytochrome + Nitrite + H2O (R03071, EC 1.9.6.1). Catalysed by nitrate reductase (cytochrome): napA.
(2) Nitrite <=> Ammonia. Ammonia + 3 NAD+ + 2 H2O <=> Nitrite + 3 NADH + 3 H+ (R00787, EC 1.7.1.15, 1.7.1.4). Catalysed by nitrite reductase [NAD(P)H]: nirD (IG609_006705); nitrite reductase (NADH) large subunit: IG609_018305; nitrite reductase (NADH) small subunit: nirD (IG609_018310). Alternatively: Ammonia + 2 H2O + 6 Ferricytochrome c <=> Nitrite + 6 Ferrocytochrome c + 6 H+ (R05712, EC 1.7.2.2). Catalysed by nitrite reductase (cytochrome c-552): nrfA (IG609_011845).

[Phosphate acetyltransferase-acetate kinase pathway, acetyl-CoA => acetate (module M00579, complete in this genome)]
(1) Acetyl-CoA <=> Acetyl phosphate. Acetyl-CoA + Orthophosphate <=> CoA + Acetyl phosphate (R00230, EC 2.3.1.8). Catalysed by phosphate acetyltransferase: pta (IG609_006490).
(2) Acetyl phosphate <=> Acetate. ATP + Acetate <=> ADP + Acetyl phosphate (R00315, EC 2.7.2.1). Catalysed by acetate kinase: ackA (IG609_006495).

[CAM (Crassulacean acid metabolism), dark (module M00168, complete in this genome)]
(1) Phosphoenolpyruvate + CO2 <=> Oxaloacetate. Orthophosphate + Oxaloacetate <=> H2O + Phosphoenolpyruvate + CO2 (R00345, EC 4.1.1.31). Catalysed by phosphoenolpyruvate carboxylase: ppc (IG609_019225).
(2) Oxaloacetate <=> (S)-Malate. (S)-Malate + NAD+ <=> Oxaloacetate + NADH + H+ (R00342, EC 1.1.1.37). Catalysed by malate dehydrogenase: mdh (IG609_002875).

[Reductive pentose phosphate cycle (Calvin cycle) (module M00165, partly present)]
(1) CO2 + D-Ribulose 1,5-bisphosphate <=> 3-Phospho-D-glycerate. Reaction R00024. No gene is listed for this step.
(2) 3-Phospho-D-glycerate <=> 3-Phospho-D-glyceroyl phosphate. ATP + 3-Phospho-D-glycerate <=> ADP + 3-Phospho-D-glyceroyl phosphate (R01512, EC 2.7.2.3). Catalysed by phosphoglycerate kinase: pgk (IG609_017460).
(3) 3-Phospho-D-glyceroyl phosphate <=> D-Glyceraldehyde 3-phosphate. D-Glyceraldehyde 3-phosphate + Orthophosphate + NAD+ <=> 3-Phospho-D-glyceroyl phosphate + NADH + H+ (R01061, EC 1.2.1.12). Catalysed by glyceraldehyde 3-phosphate dehydrogenase (phosphorylating): gapA (IG609_009710).
(4) D-Glyceraldehyde 3-phosphate <=> Glycerone phosphate (R01015, EC 5.3.1.1). Catalysed by triosephosphate isomerase (TIM): tpiA (IG609_000660), IG609_016200.
(5) D-Glyceraldehyde 3-phosphate + Glycerone phosphate <=> D-Fructose 1,6-bisphosphate. D-Fructose 1,6-bisphosphate <=> Glycerone phosphate + D-Glyceraldehyde 3-phosphate (R01068, EC 4.1.2.13). Catalysed by fructose-bisphosphate aldolase, class II: fbaA (IG609_017455).
(6) D-Fructose 1,6-bisphosphate <=> D-Fructose 6-phosphate. D-Fructose 1,6-bisphosphate + H2O <=> D-Fructose 6-phosphate + Orthophosphate (R00762, EC 3.1.3.11). Catalysed by fructose-1,6-bisphosphatase II: glpX (IG609_000680); fructose-1,6-bisphosphatase I: fbp (IG609_017530).
(7) D-Fructose 6-phosphate + D-Glyceraldehyde 3-phosphate <=> D-Erythrose 4-phosphate + D-Xylulose 5-phosphate. Reaction R01067 (tkt), as in step 8 of module M00004.
(8) D-Erythrose 4-phosphate + Glycerone phosphate <=> Sedoheptulose 1,7-bisphosphate. Sedoheptulose 1,7-bisphosphate <=> Glycerone phosphate + D-Erythrose 4-phosphate (R01829, EC 4.1.2.13). Catalysed by fructose-bisphosphate aldolase, class II: fbaA.
(9) From the product of step 7: D-Erythrose 4-phosphate + D-Fructose 6-phosphate <=> Sedoheptulose 7-phosphate + D-Glyceraldehyde 3-phosphate. Reaction R08575 (tal), as in step 7 of module M00004.
(10) From the product of step 8: Sedoheptulose 1,7-bisphosphate <=> Sedoheptulose 7-phosphate. Reaction R01845. No gene is listed for this step.
(11) Sedoheptulose 7-phosphate + D-Glyceraldehyde 3-phosphate <=> D-Ribose 5-phosphate + D-Xylulose 5-phosphate. Reaction R01641 (tkt), as in step 6 of module M00004.
(12) D-Ribose 5-phosphate <=> D-Ribulose 5-phosphate. Reaction R01056 (rpiA, rpiB), as in step 5 of module M00004.
(13) From the product of step 11: D-Xylulose 5-phosphate <=> D-Ribulose 5-phosphate. Reaction R01529 (rpe), as in step 4 of module M00004.
(14) D-Ribulose 5-phosphate <=> D-Ribulose 1,5-bisphosphate. Reaction R01523. No gene is listed for this step.

[Reductive citrate cycle (Arnon-Buchanan cycle) (module M00173, partly present)]
(1) Acetyl-CoA <=> Pyruvate. Reaction R01196 or R10866. No gene is listed for this step.
(2) Pyruvate <=> Phosphoenolpyruvate. ATP + Pyruvate + H2O <=> AMP + Phosphoenolpyruvate + Orthophosphate (R00199, EC 2.7.9.2). Catalysed by pyruvate, water dikinase: ppsA (IG609_012010).
(3) Phosphoenolpyruvate <=> Oxaloacetate. Reaction R00345 (ppc), as in step 1 of module M00168.
(4) Oxaloacetate <=> (S)-Malate. Reaction R00342 (mdh), as in step 2 of module M00168.
(5) (S)-Malate <=> Fumarate. (S)-Malate <=> Fumarate + H2O (R01082, EC 4.2.1.2). Catalysed by fumarate hydratase, class I: IG609_015960; fumarate hydratase, class II: fumC (IG609_010075).
(6) Fumarate <=> Succinate. Quinone + Succinate <=> Hydroquinone + Fumarate (R02164, EC 1.3.5.1). Catalysed by succinate dehydrogenase flavoprotein subunit: sdhA (IG609_014030); succinate dehydrogenase iron-sulfur subunit: IG609_014025; succinate dehydrogenase cytochrome b subunit: sdhC (IG609_014040); succinate dehydrogenase membrane anchor subunit: sdhD (IG609_014035); succinate dehydrogenase flavoprotein subunit: frdA (IG609_017750); succinate dehydrogenase iron-sulfur subunit: IG609_017755; succinate dehydrogenase subunit C: frdC (IG609_017760); succinate dehydrogenase subunit D: frdD (IG609_017765).
(7) Succinate <=> Succinyl-CoA. ATP + Succinate + CoA <=> ADP + Orthophosphate + Succinyl-CoA (R00405, EC 6.2.1.5). Catalysed by succinyl-CoA synthetase alpha subunit: sucD (IG609_014005); succinyl-CoA synthetase beta subunit: sucC (IG609_014010).
(8) Succinyl-CoA <=> 2-Oxoglutarate. Reaction R01197. No gene is listed for this step.
(9) 2-Oxoglutarate <=> Isocitrate. Isocitrate + NADP+ <=> 2-Oxoglutarate + CO2 + NADPH + H+ (R00267, EC 1.1.1.42). Catalysed by isocitrate dehydrogenase: icd (IG609_009250).
(10) Isocitrate <=> cis-Aconitate. Isocitrate <=> cis-Aconitate + H2O (R01900, EC 4.2.1.3). Catalysed by aconitate hydratase: acnA (IG609_011205); aconitate hydratase 2 / 2-methylisocitrate dehydratase: acnB (IG609_016780).
(11) cis-Aconitate <=> Citrate. Citrate <=> cis-Aconitate + H2O (R01325, EC 4.2.1.3). Catalysed by aconitate hydratase: acnA; aconitate hydratase 2 / 2-methylisocitrate dehydratase: acnB.
(12) Citrate <=> (3S)-Citryl-CoA. Reaction R01322. No gene is listed for this step.
(13) (3S)-Citryl-CoA <=> Oxaloacetate + Acetyl-CoA. Reaction R00354. No gene is listed for this step.

[Formaldehyde assimilation, serine pathway (module M00346, partly present)]
(1) Glycine <=> L-Serine. 5,10-Methylenetetrahydrofolate + Glycine + H2O <=> Tetrahydrofolate + L-Serine (R00945, EC 2.1.2.1). Catalysed by glycine hydroxymethyltransferase: IG609_005495.
(2) L-Serine <=> Hydroxypyruvate. Reaction R00588. No gene is listed for this step.
(3) Hydroxypyruvate <=> D-Glycerate. D-Glycerate + NAD+ <=> Hydroxypyruvate + NADH + H+ (R01388, EC 1.1.1.29, 1.1.1.81). Catalysed by glycerate dehydrogenase: IG609_007930; glyoxylate/hydroxypyruvate/2-ketogluconate reductase: ghrB (IG609_019790).
(4) D-Glycerate <=> 2-Phospho-D-glycerate. D-Glycerate + ATP <=> 2-Phospho-D-glycerate + ADP (R08572, EC 2.7.1.165). Catalysed by glycerate 2-kinase: IG609_003885.
(5) 2-Phospho-D-glycerate <=> Phosphoenolpyruvate. 2-Phospho-D-glycerate <=> Phosphoenolpyruvate + H2O (R00658, EC 4.2.1.11). Catalysed by enolase 1/2/3: eno (IG609_003915).
(6) Phosphoenolpyruvate <=> Oxaloacetate. Reaction R00345 (ppc), as in step 1 of module M00168.
(7) Oxaloacetate <=> (S)-Malate. Reaction R00342 (mdh), as in step 2 of module M00168.
(8) (S)-Malate <=> L-Malyl-CoA. Reaction R01256. No gene is listed for this step.
(9) L-Malyl-CoA <=> Glyoxylate. Reaction R00473. No gene is listed for this step.
(10) Glyoxylate <=> Glycine. Reaction R00588. No gene is listed for this step.

[Methylcitrate cycle (module M00982, partly present)]
(1) Oxaloacetate + Propanoyl-CoA <=> 2-Methylcitrate. Reaction R00931. No gene is listed for this step.
(2) 2-Methylcitrate <=> 2-Methyl-trans-aconitate. Reaction R11263. No gene is listed for this step.
(3) 2-Methyl-trans-aconitate <=> (Z)-But-2-ene-1,2,3-tricarboxylate. Reaction R11264. No gene is listed for this step.
(4) (Z)-But-2-ene-1,2,3-tricarboxylate <=> (2S,3R)-3-Hydroxybutane-1,2,3-tricarboxylate. (2S,3R)-3-Hydroxybutane-1,2,3-tricarboxylate <=> (Z)-But-2-ene-1,2,3-tricarboxylate + H2O (R04425, EC 4.2.1.99). Catalysed by aconitate hydratase 2 / 2-methylisocitrate dehydratase: acnB; aconitate hydratase A / 2-methylisocitrate dehydratase: acnA.
(5) (2S,3R)-3-Hydroxybutane-1,2,3-tricarboxylate <=> Succinate. (2S,3R)-3-Hydroxybutane-1,2,3-tricarboxylate <=> Pyruvate + Succinate (R00409, EC 4.1.3.30). Catalysed by isocitrate/methylisocitrate lyase: aceA (IG609_017840).
(6) Succinate <=> Fumarate. Reaction R02164 (sdhA, IG609_014025, sdhC, sdhD, frdA, IG609_017755, frdC, frdD), as in step 6 of module M00173.
(7) Fumarate <=> (S)-Malate. Reaction R01082 (IG609_015960, fumC), as in step 5 of module M00173.
(8) (S)-Malate <=> Oxaloacetate. Reaction R00342 (mdh), as in step 2 of module M00168. Alternatively: (S)-Malate + Quinone <=> Oxaloacetate + Hydroquinone (R00361, EC 1.1.5.4). Catalysed by malate dehydrogenase (quinone): mqo (IG609_006300).

[Ascorbate degradation, ascorbate => D-xylulose-5P (module M00550, partly present)]
(1) Ascorbate <=> L-Ascorbate 6-phosphate. Protein N(pi)-phospho-L-histidine + Ascorbate <=> Protein histidine + L-Ascorbate 6-phosphate (R07671, EC 2.7.1.194). Catalysed by ascorbate PTS system EIIA or EIIAB component: IG609_009650, IG609_016755; ascorbate PTS system EIIB component: IG609_009665, IG609_016760; ascorbate PTS system EIIC component: IG609_009660, IG609_016765.
(2) L-Ascorbate 6-phosphate <=> 3-Dehydro-L-gulonate 6-phosphate. Reaction R07677. No gene is listed for this step.
(3) 3-Dehydro-L-gulonate 6-phosphate <=> L-Xylulose 5-phosphate. 3-Dehydro-L-gulonate 6-phosphate + H+ <=> L-Xylulose 5-phosphate + CO2 (R07125, EC 4.1.1.85). Catalysed by 3-dehydro-L-gulonate-6-phosphate decarboxylase: ulaD (IG609_017435).
(4) L-Xylulose 5-phosphate <=> L-Ribulose 5-phosphate. L-Ribulose 5-phosphate <=> L-Xylulose 5-phosphate (R03244, EC 5.1.3.22). Catalysed by L-ribulose-5-phosphate 3-epimerase: IG609_017440.
(5) L-Ribulose 5-phosphate <=> D-Xylulose 5-phosphate (R05850, EC 5.1.3.4). Catalysed by L-ribulose-5-phosphate 4-epimerase: araD (IG609_011120), araD (IG609_017445).

[Ectoine biosynthesis, aspartate => ectoine (module M00033, partly present)]
(1) L-Aspartate <=> 4-Phospho-L-aspartate. ATP + L-Aspartate <=> ADP + 4-Phospho-L-aspartate (R00480, EC 2.7.2.4). Catalysed by aspartate kinase: lysC (IG609_017805); bifunctional aspartokinase / homoserine dehydrogenase 1: thrA (IG609_017295); bifunctional aspartokinase / homoserine dehydrogenase 2: IG609_000765.
(2) 4-Phospho-L-aspartate <=> L-Aspartate 4-semialdehyde. L-Aspartate 4-semialdehyde + Orthophosphate + NADP+ <=> 4-Phospho-L-aspartate + NADPH + H+ (R02291, EC 1.2.1.11). Catalysed by aspartate-semialdehyde dehydrogenase: asd (IG609_018715).
(3) L-Aspartate 4-semialdehyde <=> L-2,4-Diaminobutanoate. L-Glutamate + L-Aspartate 4-semialdehyde <=> 2-Oxoglutarate + L-2,4-Diaminobutanoate (R06977, EC 2.6.1.76). Catalysed by diaminobutyrate-2-oxoglutarate transaminase: IG609_010140.
(4) L-2,4-Diaminobutanoate <=> N(gamma)-Acetyldiaminobutyrate. Reaction R06978. No gene is listed for this step.
(5) N(gamma)-Acetyldiaminobutyrate <=> Ectoine. Reaction R06979. No gene is listed for this step.

[Further reactions]
  Acetyl-CoA <=> Malonyl-CoA. ATP + Acetyl-CoA + HCO3- <=> ADP + Orthophosphate + Malonyl-CoA (R00742, EC 6.4.1.2). Catalysed by acetyl-CoA carboxylase, biotin carboxylase subunit: accC (IG609_001275); acetyl-CoA carboxylase carboxyl transferase subunit alpha: accA (IG609_015275); acetyl-CoA carboxylase carboxyl transferase subunit beta: accD (IG609_006415); acetyl-CoA carboxylase biotin carboxyl carrier protein: accB (IG609_001280).
  3-Hydroxypropionyl-CoA <=> Propenoyl-CoA. 3-Hydroxypropionyl-CoA <=> Propenoyl-CoA + H2O (R03045, EC 4.2.1.17). Catalysed by 3-hydroxyacyl-CoA dehydrogenase / enoyl-CoA hydratase / 3-hydroxybutyryl-CoA epimerase: fadJ (IG609_006330); 3-hydroxyacyl-CoA dehydrogenase / enoyl-CoA hydratase / 3-hydroxybutyryl-CoA epimerase / enoyl-CoA isomerase: fadB (IG609_000925).
  Propenoyl-CoA <=> Propanoyl-CoA. Propanoyl-CoA + NADP+ <=> Propenoyl-CoA + NADPH + H+ (R00919, EC 1.3.1.-). Catalysed by acrylyl-CoA reductase (NADPH): IG609_001300.
  Crotonoyl-CoA <=> (S)-3-Hydroxybutanoyl-CoA. (S)-3-Hydroxybutanoyl-CoA <=> Crotonoyl-CoA + H2O (R03026, EC 4.2.1.17). Catalysed by 3-hydroxyacyl-CoA dehydrogenase / enoyl-CoA hydratase / 3-hydroxybutyryl-CoA epimerase: fadJ; 3-hydroxyacyl-CoA dehydrogenase / enoyl-CoA hydratase / 3-hydroxybutyryl-CoA epimerase / enoyl-CoA isomerase: fadB.
  (S)-3-Hydroxybutanoyl-CoA <=> Acetoacetyl-CoA. (S)-3-Hydroxybutanoyl-CoA + NAD+ <=> Acetoacetyl-CoA + NADH + H+ (R01975, EC 1.1.1.35). Catalysed by 3-hydroxyacyl-CoA dehydrogenase / enoyl-CoA hydratase / 3-hydroxybutyryl-CoA epimerase: fadJ; 3-hydroxyacyl-CoA dehydrogenase / enoyl-CoA hydratase / 3-hydroxybutyryl-CoA epimerase / enoyl-CoA isomerase: fadB.
  Acetoacetyl-CoA <=> Acetyl-CoA. 2 Acetyl-CoA <=> CoA + Acetoacetyl-CoA (R00238, EC 2.3.1.16). Catalysed by acetyl-CoA acyltransferase: fadA (IG609_000920), fadI (IG609_006325).
  2-Hydroxymuconate <=> gamma-Oxalocrotonate (R03966, EC 5.3.2.6). Catalysed by 4-oxalocrotonate tautomerase: pptA (IG609_010130), IG609_011200, IG609_012930, IG609_016280.
  Acetaldehyde <=> Acetyl-CoA. Acetaldehyde + CoA + NAD+ <=> Acetyl-CoA + NADH + H+ (R00228, EC 1.2.1.10). Catalysed by acetaldehyde dehydrogenase / alcohol dehydrogenase: adhE (IG609_009805).
  2-Hydroxy-5-methyl-cis,cis-muconate <=> 2-Oxo-5-methyl-cis-muconate (R05389, EC 5.3.2.6). Catalysed by 4-oxalocrotonate tautomerase: pptA, IG609_011200, IG609_012930, IG609_016280.
  Oxaloacetate + Acetyl-CoA <=> Citrate. Citrate + CoA <=> Acetyl-CoA + H2O + Oxaloacetate (R00351, EC 2.3.3.1). Catalysed by citrate synthase: IG609_014045.
  Isocitrate <=> Oxalosuccinate. Isocitrate + NADP+ <=> Oxalosuccinate + NADPH + H+ (R01899, EC 1.1.1.42). Catalysed by isocitrate dehydrogenase: icd.
  Oxalosuccinate <=> 2-Oxoglutarate. Oxalosuccinate <=> 2-Oxoglutarate + CO2 (R00268, EC 1.1.1.42). Catalysed by isocitrate dehydrogenase: icd.
  2-Oxoglutarate <=> L-Glutamate. L-Glutamate + NADP+ + H2O <=> 2-Oxoglutarate + Ammonia + NADPH + H+ (R00248, EC 1.4.1.13, 1.4.1.4). Catalysed by glutamate dehydrogenase (NADP+): gdhA (IG609_019970); glutamate synthase (NADPH) large chain: gltB (IG609_001800); glutamate synthase (NADPH) small chain: IG609_001795.
  5-Oxopentanoate <=> Glutarate. 5-Oxopentanoate + NAD+ + H2O <=> Glutarate + NADH + H+ (R02401, EC 1.2.1.20). Catalysed by succinate-semialdehyde dehydrogenase / glutarate-semialdehyde dehydrogenase: IG609_010765.
  L-Lysine <=> D-Lysine (R00460, EC 5.1.1.10). Catalysed by amino-acid racemase: IG609_014390.
  (R)-2-Hydroxyglutarate <=> 2-Oxoglutarate (R13036, EC 1.1.-.-). Catalysed by (R)-2-hydroxyglutarate dehydrogenase: IG609_011990.
  5-Carboxy-2-pentenoyl-CoA <=> (3S)-3-Hydroxyadipyl-CoA. 5-Carboxy-2-pentenoyl-CoA + H2O <=> (3S)-3-Hydroxyadipyl-CoA (R06942, EC 4.2.1.17). Catalysed by 3-hydroxyacyl-CoA dehydrogenase / enoyl-CoA hydratase / 3-hydroxybutyryl-CoA epimerase: fadJ; 3-hydroxyacyl-CoA dehydrogenase / enoyl-CoA hydratase / 3-hydroxybutyryl-CoA epimerase / enoyl-CoA isomerase: fadB.
  (3S)-3-Hydroxyadipyl-CoA <=> 3-Oxoadipyl-CoA. (3S)-3-Hydroxyadipyl-CoA + NAD+ <=> 3-Oxoadipyl-CoA + NADH + H+ (R06941, EC 1.1.1.35). Catalysed by 3-hydroxyacyl-CoA dehydrogenase / enoyl-CoA hydratase / 3-hydroxybutyryl-CoA epimerase: fadJ; 3-hydroxyacyl-CoA dehydrogenase / enoyl-CoA hydratase / 3-hydroxybutyryl-CoA epimerase / enoyl-CoA isomerase: fadB.
  3-Oxoadipyl-CoA <=> Succinyl-CoA. Succinyl-CoA + Acetyl-CoA <=> CoA + 3-Oxoadipyl-CoA (R00829, EC 2.3.1.16). Catalysed by acetyl-CoA acyltransferase: fadA, fadI.
  Acetate <=> Acetyl-CoA. ATP + Acetate + CoA <=> AMP + Diphosphate + Acetyl-CoA (R00235, EC 6.2.1.1). Catalysed by acetyl-CoA synthetase: acs (IG609_003525).
  CO2 <=> Formate. CO2 + Hydrogen <=> Formate (R12754, EC 1.17.98.5). Catalysed by formate dehydrogenase (hydrogenase) / hydrogen-dependent carbon dioxide reductase: fdhF (IG609_013275).
  10-Formyltetrahydrofolate <=> 5,10-Methenyltetrahydrofolate. 5,10-Methenyltetrahydrofolate + H2O <=> 10-Formyltetrahydrofolate + H+ (R01655, EC 3.5.4.9). Catalysed by methylenetetrahydrofolate dehydrogenase (NADP+) / methenyltetrahydrofolate cyclohydrolase: folD (IG609_006045).
  5,10-Methenyltetrahydrofolate <=> 5,10-Methylenetetrahydrofolate. 5,10-Methylenetetrahydrofolate + NADP+ <=> 5,10-Methenyltetrahydrofolate + NADPH (R01220, EC 1.5.1.5). Catalysed by methylenetetrahydrofolate dehydrogenase (NADP+) / methenyltetrahydrofolate cyclohydrolase: folD.
  5,10-Methylenetetrahydrofolate <=> 5-Methyltetrahydrofolate. 5-Methyltetrahydrofolate + NAD+ <=> 5,10-Methylenetetrahydrofolate + NADH + H+ (R07168, EC 1.5.1.54). Catalysed by methylenetetrahydrofolate reductase (NADH): metF (IG609_000800).
  Cadaverine <=> 5-Aminopentanal. Cadaverine + 2-Oxoglutarate <=> 5-Aminopentanal + L-Glutamate (R12214, EC 2.6.1.82). Catalysed by putrescine aminotransferase: ygjG (IG609_013195).
  5-Aminopentanal <=> 5-Aminopentanoate. 5-Aminopentanal + NAD+ + H2O <=> 5-Aminopentanoate + NADH + H+ (R12215, EC 1.2.1.19). Catalysed by aminobutyraldehyde dehydrogenase: patD (IG609_013200).
  (2R)-3-Sulfolactate <=> 3-Sulfopyruvate. (2R)-3-Sulfolactate + NAD+ <=> 3-Sulfopyruvate + NADH + H+ (R07136, EC 1.1.1.37). Catalysed by malate dehydrogenase: mdh.
  D-Galactonate <=> 2-Dehydro-3-deoxy-D-galactonate. D-Galactonate <=> 2-Dehydro-3-deoxy-D-galactonate + H2O (R03033, EC 4.2.1.6). Catalysed by galactonate dehydratase: dgoD (IG609_000125).
  5-Carboxymethyl-2-hydroxymuconate <=> 5-Carboxy-2-oxohept-3-enedioate (R04379, EC 5.3.3.10). Catalysed by 5-carboxymethyl-2-hydroxymuconate isomerase: IG609_004375.
  3-Oxopropanoate <=> Acetyl-CoA. 3-Oxopropanoate + CoA + NAD+ <=> Acetyl-CoA + CO2 + NADH + H+ (R00705, EC 1.2.1.18, 1.2.1.27). Catalysed by malonate-semialdehyde dehydrogenase (acetylating) / methylmalonate-semialdehyde dehydrogenase: IG609_013480.
  3-Oxopropanoate <=> Acetyl-CoA. 3-Oxopropanoate + CoA + NADP+ <=> Acetyl-CoA + CO2 + NADPH + H+ (R00706, EC 1.2.1.18). Catalysed by malonate-semialdehyde dehydrogenase (acetylating) / methylmalonate-semialdehyde dehydrogenase: IG609_013480.
  D-Fructose 6-phosphate <=> D-Fructose 1,6-bisphosphate. ATP + D-Fructose 6-phosphate <=> ADP + D-Fructose 1,6-bisphosphate (R00756, EC 2.7.1.11). Catalysed by 6-phosphofructokinase 1: pfkA (IG609_000595), IG609_009670.
  Oxaloacetate <=> Phosphoenolpyruvate. ATP + Oxaloacetate <=> ADP + Phosphoenolpyruvate + CO2 (R00341, EC 4.1.1.49). Catalysed by phosphoenolpyruvate carboxykinase (ATP): pckA (IG609_018435).
  (S)-Malate <=> Pyruvate + CO2. (S)-Malate + NADP+ <=> Pyruvate + CO2 + NADPH + H+ (R00216, EC 1.1.1.40). Catalysed by malate dehydrogenase (oxaloacetate-decarboxylating)(NADP+): maeB (IG609_016180).
  Nitrite <=> Ammonia. Ammonia + 3 NADP+ + 2 H2O <=> Nitrite + 3 NADPH + 3 H+ (R00789, EC 1.7.1.4). Catalysed by nitrite reductase [NAD(P)H]: nirD.
  Acetaldehyde <=> Acetate. Acetaldehyde + NADP+ + H2O <=> Acetate + NADPH + H+ (R00711, EC 1.2.1.-). Catalysed by aldehyde dehydrogenase: IG609_019720.
  Ethylene glycol <=> Glycolaldehyde. Ethylene glycol + NAD+ <=> Glycolaldehyde + NADH + H+ (R01781, EC 1.1.1.77). Catalysed by lactaldehyde reductase: fucO (IG609_003225).
  Glycolaldehyde <=> Glycolate. Glycolaldehyde + NAD+ + H2O <=> Glycolate + NADH + H+ (R01333, EC 1.2.1.21). Catalysed by lactaldehyde dehydrogenase / glycolaldehyde dehydrogenase: aldA (IG609_019610).
  Glycolate <=> Glyoxylate. Glycolate + NADP+ <=> Glyoxylate + NADPH + H+ (R00465, EC 1.1.1.79). Catalysed by glyoxylate/hydroxypyruvate/2-ketogluconate reductase: ghrB.
  Glycolate <=> Glyoxylate. Glycolate + NAD+ <=> Glyoxylate + NADH + H+ (R00717, EC 1.1.1.29). Catalysed by glycerate dehydrogenase: IG609_007930.
  (S)-Malate <=> Glyoxylate. (S)-Malate + CoA <=> Acetyl-CoA + H2O + Glyoxylate (R00472, EC 2.3.3.9). Catalysed by malate synthase: aceB (IG609_017845).
  Pyruvate <=> Phosphoenolpyruvate. ATP + Pyruvate <=> ADP + Phosphoenolpyruvate (R00200, EC 2.7.1.40). Catalysed by pyruvate kinase: pyk (IG609_008795), pykF (IG609_011935).
  Pyruvate <=> Acetyl-CoA. Pyruvate + CoA + NAD+ <=> Acetyl-CoA + CO2 + NADH + H+ (R00209, EC 1.2.1.104). Catalysed by pyruvate dehydrogenase E1 component: aceE (IG609_016825); dihydrolipoyl dehydrogenase: lpdA (IG609_016815); pyruvate dehydrogenase E2 component (dihydrolipoyllysine-residue acetyltransferase): aceF (IG609_016820).
  Pyruvate <=> Acetyl-CoA. Acetyl-CoA + Formate <=> CoA + Pyruvate (R00212, EC 2.3.1.54). Catalysed by formate C-acetyltransferase: pflB (IG609_008260).
  Succinate semialdehyde <=> Succinate. Succinate semialdehyde + NAD+ + H2O <=> Succinate + NADH + H+ (R00713, EC 1.2.1.16). Catalysed by succinate-semialdehyde dehydrogenase / glutarate-semialdehyde dehydrogenase: IG609_010765.
  Succinate semialdehyde <=> Succinate. Succinate semialdehyde + NADP+ + H2O <=> Succinate + NADPH + H+ (R00714, EC 1.2.1.16, 1.2.1.79). Catalysed by succinate-semialdehyde dehydrogenase / glutarate-semialdehyde dehydrogenase: IG609_010765.
  L-Glutamate <=> L-Glutamine. 2 L-Glutamate + NADP+ <=> L-Glutamine + 2-Oxoglutarate + NADPH + H+ (R00114, EC 1.4.1.13). Catalysed by glutamate synthase (NADPH) large chain: gltB; glutamate synthase (NADPH) small chain: IG609_001795.
  2-Oxoglutarate <=> Succinyl-CoA. 2-Oxoglutarate + CoA + NAD+ <=> Succinyl-CoA + CO2 + NADH + H+ (R08549, EC 1.2.1.105). Catalysed by 2-oxoglutarate dehydrogenase E1 component: sucA (IG609_014020); dihydrolipoyl dehydrogenase: lpdA; 2-oxoglutarate dehydrogenase E2 component (dihydrolipoamide succinyltransferase): odhB (IG609_014015).
